Glyoxylate and dicarboxylate metabolism in Neisseria cinerea
Subsystem of 483.52 (emmamglass/Bacterial_Pathogens_GENRE_Database), a genome-scale metabolic model of Neisseria cinerea. It holds 8 reactions and 18 genes.
The model file names no subsystems; reactions are grouped by the subsystem or pathway that their identifiers have in BiGG, VMH, KEGG or MetaCyc, so a group may be only a fragment of its pathway.
Identifiers like ncz:NCTC10294_01139 are KEGG genes, often of other species, which seem to stand in for this genome's matching genes.

- NAD + Tetrahydrofolate + Glycine ⇌ NADH + 5-10-Methylenetetrahydrofolate + CO2 + NH3 in the cytosol. Aminomethyltransferase (EC 1.4.4.2, 1.8.1.4, 2.1.2.10), encoded by ncz:NCTC10294_01139 or ncz:NCTC10294_00609 or ncz:NCTC10294_00858 or ncz:NCTC10294_00232 or ncz:NCTC10294_00867 or ncz:NCTC10294_00231 or age:AA314_08926.
- 2-Phosphoglycolate + H2O → Glycolate + Phosphate in the cytosol. Phosphoglycolate Phosphatase, Glyoxysomal (EC 3.1.3.18), encoded by mico:GDR74_02335 or ncz:NCTC10294_00964 or dex:HWD60_14725 or ncz:NCTC10294_00113.
- O2 + Glycolate → H2O2 + Glyoxalate in the cytosol. (S)-2-Hydroxy-Acid Oxidase (EC 1.1.3.15), encoded by tcm:HL41_07295 or hyo:NNO_0313.
- NAD + Glycolate ⇌ NADH + Glyoxalate + H+ in the cytosol. Glycolate dehydrogenase (NAD) (EC 1.1.1.26, 1.1.1.29, 1.1.99.14), encoded by ncz:NCTC10294_01581.
- 4-Hydroxy-2-oxoglutarate ⇌ Pyruvate + Glyoxalate in the cytosol. 2-Keto-4-Hydroxyglutaric Aldolase (EC 4.1.3.16, 4.1.3.42), encoded by ncz:NCTC10294_00843.
- NAD + Formate → NADH + CO2 in the cytosol. Nad+ Oxidoreductase (EC 1.17.1.9, 1.2.1.2), encoded by sul:SYO3AOP1_0029.
- H2O + NAD + Glycolaldehyde → NADH + 2 H+ + Glycolate in the cytosol. Glycolaldehyde Dehydrogenase (EC 1.2.1.21), encoded by ncz:NCTC10294_01745.
- 2 H2O2 → 2 H2O + O2 in the cytosol. CAT (EC 1.11.1.21, 1.11.1.6), encoded by ncz:NCTC10294_01303.